AGORA2 Corynebacterium kroppenstedtii DSM 44385: Nucleotide interconversion
Organism: Corynebacterium kroppenstedtii DSM 44385
53 reactions and 29 genes.

- ATP + Deoxycytidine ⇌ ADP + dCMP + H+ in the cytosol. deoxycytidine kinase (EC 2.7.1.74), no gene assigned.
- ATP + dCMP ⇌ ADP + dCDP in the cytosol. Cytidylate Kinase (dCMP) (EC 2.7.4.13, 2.7.4.14, 2.7.4.25), encoded by g.2752.peg.2035. Rhea 25097; KEGG R01665; MetaNetX MNXR97053.
- AMP + dCTP ⇌ ADP + dCDP in the cytosol. adenylate kinase (dCTP), encoded by 645127.4.1848_17.peg.
- ATP + dCDP ⇌ ADP + dCTP in the cytosol. Nucleoside-Diphosphate Kinase (ATP:dCDP) (EC 2.7.4.6), encoded by g.2752.peg.948. Rhea 27681; KEGG R02326; MetaNetX MNXR101939.
- dCTP + H2O + H+ → dUTP + Ammonium in the cytosol. dCTP deaminase (EC 3.5.4.13), encoded by g.2752.peg.1533. Rhea 22683; KEGG R02325; MetaNetX MNXR97201.
- AMP + dUTP ⇌ ADP + dUDP in the cytosol. adenylate kinase (dUTP), encoded by 645127.4.1848_17.peg.
- ATP + dUDP ⇌ ADP + dUTP in the cytosol. Nucleoside-Diphosphate Kinase (ATP:dUDP) (EC 2.7.4.6), encoded by g.2752.peg.948. Rhea 28585; KEGG R02331; MetaNetX MNXR101938.
- ATP + dUMP ⇌ ADP + dUDP in the cytosol. ATP:dUMP Phosphotransferase (EC 3.2.1.18), encoded by g.2752.peg.690. MetaNetX MNXR70065.
- AMP + ATP ⇌ 2 ADP in the cytosol. Adenylate Kinase (EC 2.7.4.3), encoded by 645127.4.1848_17.peg. Rhea 12976; KEGG R00127; MetaNetX MNXR95450.
- AMP + triphosphate(5-) ⇌ ADP + Diphosphate in the cytosol. adenylate kinase (Inorganic triphosphate) (EC 2.7.4.3), encoded by g.2752.peg.774. MetaNetX MNXR480.
- AMP + GTP ⇌ ADP + GDP in the cytosol. Adentylate Kinase (GTP) (EC 2.7.4.10, 2.7.4.4), encoded by 645127.4.1848_17.peg. MetaNetX MNXR95452.
- ATP → 3,5-cyclic AMP(1-) + Diphosphate in the cytosol. Adenylate Cyclase (EC 4.6.1.1), encoded by g.2752.peg.1481 or g.2752.peg.1481. Rhea 15392; KEGG R00089; MetaNetX MNXR95444.
- Adenosine + ATP → ADP + AMP + H+ in the cytosol. Adenosine Kinase (EC 2.7.1.20, 2.7.1.74), encoded by g.2752.peg.2112. Rhea 20827; KEGG R00185; MetaNetX MNXR95456.
- ADPribose + H2O → AMP + 2 H+ + alpha-D-Ribose 5-phosphate in the cytosol. ADPribose Diphosphatase (EC 3.6.1.13), encoded by g.2752.peg.2052. MetaNetX MNXR95480.
- L-aspartate + GTP + IMP → N6-(1,2-Dicarboxyethyl)-AMP + GDP + 2 H+ + phosphate in the cytosol. Adenylosuccinate Synthase (EC 6.3.4.4), encoded by 645127.4.1792.peg. Rhea 15756; KEGG R01135; MetaNetX MNXR95495.
- H2O + adenosine 3,5-bismonophosphate(4-) → AMP + phosphate in the cytosol. 3, 5-Bisphosphate Nucleotidase (EC 3.1.3.7, 3.1.3.97), no gene assigned. Rhea 10043; KEGG R00188; MetaNetX MNXR96321.
- ATP + CMP ⇌ ADP + CDP in the cytosol. Cytidylate Kinase (CMP) (EC 2.7.4.14, 2.7.4.25), encoded by g.2752.peg.2035. Rhea 11603; KEGG R00512; MetaNetX MNXR97047.
- AMP + CTP ⇌ ADP + CDP in the cytosol. adenylate kinase (CTP), encoded by 645127.4.1848_17.peg.
- ATP + CDP ⇌ ADP + CTP in the cytosol. Nucleoside-Diphosphate Kinase (ATP:CDP) (EC 2.7.4.6), encoded by g.2752.peg.948. Rhea 25240; KEGG R00570; MetaNetX MNXR101936.
- CTP + H2O + H+ → Ammonium + UTP in the cytosol. dCTP deaminase (EC 3.5.4.13), encoded by g.2752.peg.1533. MetaNetX MNXR82167.
- ATP + Ammonium + UTP → ADP + CTP + 2 H+ + phosphate in the cytosol. CTP Synthase (NH3) (EC 6.3.4.2), encoded by g.2752.peg.2021 or g.2752.peg.2047. Rhea 16600; KEGG R00571; MetaNetX MNXR96944.
- ATP + UDP ⇌ ADP + UTP in the cytosol. Nucleoside-Diphosphate Kinase (ATP:UDP) (EC 2.7.4.6), encoded by 645127.4.1399_16.peg. Rhea 25101; KEGG R00156; MetaNetX MNXR101935.
- AMP + UTP ⇌ ADP + UDP in the cytosol. Uridine triphosphate:AMP phosphotransferase (EC 2.7.4.10), encoded by 645127.4.1848_17.peg. MetaNetX MNXR73615.
- CDP + Reduced thioredoxin → dCDP + H2O + Oxidized thioredoxin in the cytosol. Ribonucleoside-Diphosphate Reductase (CDP) (EC 1.17.4.1), encoded by (g.2752.peg.372 or g.2752.peg.1284) and g.2752.peg.945 and g.2752.peg.999. KEGG R02024; MetaNetX MNXR104064.
- 2-deoxyadenosine + H2O + H+ → Deoxyinosine + Ammonium in the cytosol. Deoxyadenosine Deaminase (EC 3.5.4.4), encoded by g.2752.peg.908. Rhea 28193; KEGG R02556; MetaNetX MNXR97076.
- ATP + dGMP ⇌ ADP + dGDP in the cytosol. Deoxyguanylate Kinase (dGMP:ATP) (EC 2.7.4.12, 2.7.4.13, 2.7.4.8), encoded by g.2752.peg.690 or g.2752.peg.690. Rhea 12700; KEGG R02090; MetaNetX MNXR97320.
- AMP + dGTP ⇌ ADP + dGDP in the cytosol. adenylate kinase (dGTP), encoded by 645127.4.1848_17.peg.
- ATP + dGDP ⇌ ADP + dGTP in the cytosol. Nucleoside-Diphosphate Kinase (ATP:dGDP) (EC 2.7.4.6), encoded by g.2752.peg.948. Rhea 27693; KEGG R01857; MetaNetX MNXR96118.
- Deoxyuridine + phosphate ⇌ 2-Deoxy-D-ribose 1-phosphate + uracil in the cytosol. Deoxyuridine Phosphorylase (EC 2.4.2.1, 2.4.2.2, 2.4.2.3, 2.4.2.4), encoded by g.2752.peg.1611. Rhea 22827; KEGG R02484; MetaNetX MNXR97818.
- Guanosine + H2O → Guanine + D-ribose in the cytosol. Guanosine ribohydrolase (EC 3.2.2.1), encoded by g.2752.peg.478. MetaNetX MNXR69180.
- H2O + IMP + NAD+ → H+ + NADH + Xanthosine 5-phosphate in the cytosol. IMP Dehydrogenase (EC 1.1.1.205), encoded by 645127.4.333_19.peg. Rhea 11711; KEGG R01130; MetaNetX MNXR100830.
- ATP + L-glutamine + H2O + Xanthosine 5-phosphate → AMP + L-glutamate + GMP + 2 H+ + Diphosphate in the cytosol. GMP Synthase (EC 6.3.5.2), encoded by 645127.4.206_17.peg or 645127.4.331_17.peg or 645127.4.332_17.peg. Rhea 11683; KEGG R01231; MetaNetX MNXR100384.
- ATP + GMP ⇌ ADP + GDP in the cytosol. Guanylate Kinase (GMP:ATP) (EC 2.7.4.8), encoded by g.2752.peg.690 or g.2752.peg.690. Rhea 20783; KEGG R00332; MetaNetX MNXR100144.
- dATP + GMP ⇌ dADP + GDP in the cytosol. guanylate kinase (GMPdATP) (EC 2.7.4.8), encoded by g.2752.peg.690. MetaNetX MNXR69139.
- AMP + dATP ⇌ ADP + dADP in the cytosol. adenylate kinase (dATP), encoded by 645127.4.1848_17.peg.
- ATP + dADP ⇌ ADP + dATP in the cytosol. Nucleoside-Diphosphate Kinase (ATP:dADP) (EC 2.7.4.6), encoded by g.2752.peg.948. Rhea 27677; KEGG R01137; MetaNetX MNXR101940.
- ATP + dAMP(2-) ⇌ ADP + dADP in the cytosol. ATP:AMP Phosphotransferase Ec:2.7.4.11, encoded by g.2752.peg.774. MetaNetX MNXR68634.
- H2O + Inosine → Hypoxanthine + D-ribose in the cytosol. Inosine hydrolase (EC 3.2.2.8), encoded by g.2752.peg.478. MetaNetX MNXR69281.
- ATP + GDP ⇌ ADP + GTP in the cytosol. Nucleoside-Diphosphate Kinase (ATP:GDP) (EC 2.7.4.6), encoded by g.2752.peg.948. Rhea 27689; KEGG R00330; MetaNetX MNXR96119.
- Adenosine + phosphate ⇌ Adenine + alpha-D-Ribose 1-phosphate in the cytosol. Purine-Nucleoside Phosphorylase (Adenosine) (EC 2.4.2.1), encoded by g.2752.peg.1611. Rhea 27645; KEGG R01561; MetaNetX MNXR103343.
- phosphate + xanthosine ⇌ alpha-D-Ribose 1-phosphate + Xanthine in the cytosol. Purine-Nucleoside Phosphorylase (Xanthosine) (EC 2.4.2.-, 2.4.2.1), encoded by g.2752.peg.1611. Rhea 27641; KEGG R02297; MetaNetX MNXR103349.
- ADP + Reduced thioredoxin → dADP + H2O + Oxidized thioredoxin in the cytosol. Ribonucleoside-Diphosphate Reductase (ADP) (EC 1.17.4.1), encoded by g.2752.peg.945 and g.2752.peg.999 and (g.2752.peg.1284 or g.2752.peg.372). KEGG R02017; MetaNetX MNXR104060.
- GDP + Reduced thioredoxin → dGDP + H2O + Oxidized thioredoxin in the cytosol. Ribonucleoside-Diphosphate Reductase (GDP) (EC 1.17.4.1), encoded by (g.2752.peg.1284 or g.2752.peg.372) and g.2752.peg.999 and g.2752.peg.945. KEGG R02019; MetaNetX MNXR104062.
- Reduced thioredoxin + UDP → dUDP + H2O + Oxidized thioredoxin in the cytosol. Ribonucleoside-Diphosphate Reductase (UDP) (EC 1.17.4.1), encoded by (g.2752.peg.1284 or g.2752.peg.372) and g.2752.peg.945 and g.2752.peg.999. KEGG R02018; MetaNetX MNXR104066.
- ATP + H+ + sulfate → 5-adenylyl sulfate(2-) + Diphosphate in the cytosol. Sulfate Adenylyltransferase (EC 2.7.7.4), encoded by 645127.4.1747_9.peg or 645127.4.1748_10.peg. KEGG R00529; MetaNetX MNXR104240.
- dUMP + 5,10-Methylenetetrahydrofolate → 7,8-Dihydrofolate + dTMP in the cytosol. Thymidylate Synthase (EC 2.1.1.45), encoded by 645127.4.477_20.peg. KEGG R02101; MetaNetX MNXR104889.
- ATP + dTMP → ADP + dTDP in the cytosol. DTMP Kinase (EC 2.7.4.12, 2.7.4.13, 2.7.4.9), encoded by g.2752.peg.558. Rhea 13520; KEGG R02094; MetaNetX MNXR97804.
- AMP + dTTP ⇌ ADP + dTDP in the cytosol. adenylate kinase (dTTP), encoded by 645127.4.1848_17.peg.
- ATP + dTDP ⇌ ADP + dTTP in the cytosol. Nucleoside-Diphosphate Kinase (ATP:dTDP) (EC 2.7.4.6), encoded by g.2752.peg.948. Rhea 27685; KEGG R02093; MetaNetX MNXR101937.
- ATP + UMP ⇌ ADP + UDP in the cytosol. UMP Kinase (EC 2.7.4.14, 2.7.4.22, 2.7.4.4), encoded by 645127.4.peg.1200. KEGG R00158; MetaNetX MNXR105118.
- H2O + xanthosine → D-ribose + Xanthine in the cytosol. Xanthosine hydrolase (EC 3.2.2.8), encoded by g.2752.peg.478. MetaNetX MNXR70077.
- Cytidine + ITP(3-) → CMP + H+ + IDP(3-) in the cytosol. ITPcytidine 5-phosphotransferase (EC 2.7.4.14), encoded by g.2752.peg.2035. MetaNetX MNXR73711.
- ATP + IDP(3-) ⇌ ADP + ITP(3-) in the cytosol. Nucleoside-Diphosphate Kinase (ATP:IDP) (EC 2.7.4.6), encoded by g.2752.peg.948. Rhea 30350; KEGG R00722; MetaNetX MNXR101941.

Genes: 645127.4.1848_17.peg, g.2752.peg.774, g.2752.peg.1481, g.2752.peg.2112, g.2752.peg.2052, 645127.4.1792.peg, g.2752.peg.2021, g.2752.peg.2047, g.2752.peg.2035, g.2752.peg.908, g.2752.peg.1533, g.2752.peg.690, g.2752.peg.558, g.2752.peg.1611, 645127.4.206_17.peg, 645127.4.331_17.peg, 645127.4.332_17.peg, g.2752.peg.478, 645127.4.333_19.peg, g.2752.peg.948, 645127.4.1399_16.peg, g.2752.peg.945, g.2752.peg.999, g.2752.peg.1284, g.2752.peg.372, 645127.4.1747_9.peg, 645127.4.1748_10.peg, 645127.4.477_20.peg, 645127.4.peg.1200